Methionine Metabolism in an organism or community that the file does not name
Subsystem of lane122s000532_bin.1.p (franciscozorrilla/soil_auxo), a genome-scale metabolic model of an organism or community that the file does not name. It holds 20 reactions and 18 genes.
The model file names no subsystems; reactions are grouped by the subsystem or pathway that their identifiers have in BiGG, VMH, KEGG or MetaCyc, so a group may be only a fragment of its pathway.

reaction | equation | compartment | EC | gene rule | PMID
AHCYSNS: S-adenosylhomocysteine nucleosidase | S-Adenosyl-L-homocysteine + H2O => Adenine + S-Ribosyl-L-homocysteine | cytosol | 3.2.2.9 | NODE_1_length_1542392_cov_147_430823_515 or NODE_3_length_604838_cov_116_876490_397 | -
RHCCE: S-ribosylhomocysteine cleavage enzyme | S-Ribosyl-L-homocysteine => 4,5-dihydroxy-2,3-pentanedione + L-Homocysteine | cytosol | 4.4.1.21 | NODE_1_length_1542392_cov_147_430823_108 | -
DHPTDCs: 4,5-dihydroxy-2,3-pentanedione cyclization (spontaneous) | 4,5-dihydroxy-2,3-pentanedione => H2O + 4-hydroxy-5-methyl-3(2H)-furanone | cytosol | - | none (spontaneous) | -
CYSTS: Cystathionine beta synthase | L-Homocysteine + L-Serine => L-Cystathionine + H2O | cytosol | 4.2.1.22 | NODE_1_length_1542392_cov_147_430823_516 | -
CYSTGL: Cystathionine g lyase | L-Cystathionine + H2O => 2-Oxobutanoate + L-Cysteine + Ammonium | cytosol | 4.4.1.1 | NODE_1_length_1542392_cov_147_430823_257 or NODE_1_length_1542392_cov_147_430823_517 | -
SHSL1: O-succinylhomoserine lyase (L-cysteine) | L-Cysteine + O-Succinyl-L-homoserine => L-Cystathionine + H+ + Succinate | cytosol | 2.5.1.48 | NODE_1_length_1542392_cov_147_430823_625 | -
CYSTL: Cystathionine b-lyase | L-Cystathionine + H2O => L-Homocysteine + Ammonium + Pyruvate | cytosol | 4.4.1.8 | NODE_1_length_1542392_cov_147_430823_624 or NODE_2_length_1413223_cov_135_813849_12 | -
METS: Methionine synthase | 5-Methyltetrahydrofolate + L-Homocysteine => H+ + L-Methionine + 5,6,7,8-Tetrahydrofolate | cytosol | 2.1.1.13 | NODE_1_length_1542392_cov_147_430823_627 or NODE_1_length_1542392_cov_147_430823_884 | -
METAT: Methionine adenosyltransferase | ATP + H2O + L-Methionine => S-Adenosyl-L-methionine + Phosphate + Diphosphate | cytosol | 2.5.1.6 | NODE_1_length_1542392_cov_147_430823_142 | -
METGL: Methionine g lyase | H2O + L-Methionine => 2-Oxobutanoate + Methanethiol + Ammonium | cytosol | 4.4.1.11 | NODE_1_length_1542392_cov_147_430823_257 | -
METOX1s: Methionine oxidation (spontaneous) | Hydrogen peroxide + L-Methionine => H2O + L-Methionine Sulfoxide | cytosol | - | none (spontaneous) | -
METSOXR1: L-methionine-S-oxide reductase | L-Methionine Sulfoxide + Reduced thioredoxin => H2O + L-Methionine + Oxidized thioredoxin | cytosol | 1.8.4.13, 1.8.4.14 | NODE_2_length_1413223_cov_135_813849_93 or NODE_6_length_208685_cov_157_271931_72 | -
METOX2s: Methionine oxidation 2 (spontaneous) | Hydrogen peroxide + L-Methionine => H2O + L-methionine-R-sulfoxide | cytosol | - | none (spontaneous) | -
METSOXR2: L-methionine-R-sulfoxide reductase | L-methionine-R-sulfoxide + Reduced thioredoxin => H2O + L-Methionine + Oxidized thioredoxin | cytosol | 1.8.4.14 | NODE_2_length_1413223_cov_135_813849_93 or NODE_6_length_208685_cov_157_271931_72 | -
SHSL2: O succinylhomoserine lyase  H2S | Hydrogen sulfide + O-Succinyl-L-homoserine <=> L-Homocysteine + Succinate + H+ | cytosol | 2.5.1.-, 2.5.1.48 | NODE_1_length_1542392_cov_147_430823_625 | -
DKMD2K: 1 2 dihydroxy 3 keto 5 methylthiopentene dioxygenase  2 keto 4 methylthiobutyrate | 1 2 dihydroxy 3 keto 5 methylthiopentene + O2 => 2-keto-4-methylthiobutyrate + Formate | cytosol | - | NODE_1_length_1542392_cov_147_430823_847 | -
HSERTA: Homoserine O trans acetylase | Acetyl-CoA + L-Homoserine => O Acetyl L homoserine + CoA | cytosol | 2.3.1.31 | NODE_1_length_1542392_cov_147_430823_177 or NODE_4_length_390096_cov_162_511842_157 | -
AHSERL2: O acetylhomoserine  thiol  lyase | O Acetyl L homoserine + Hydrogen sulfide => Acetate + H+ + L-Homocysteine | cytosol | 2.5.1.49 | NODE_4_length_390096_cov_162_511842_156 | -
HSST: Homoserine O-succinyltransferase | L-Homoserine + Succinyl-CoA => CoA + O-Succinyl-L-homoserine | cytosol | 2.3.1.46 | NODE_4_length_390096_cov_162_511842_157 | -
SHSL4r: O succinylhomoserine lyase  elimination   reversible | H2O + O-Succinyl-L-homoserine => 2-Oxobutanoate + H+ + Ammonium + Succinate | cytosol | 2.5.1.48, 4.2.99.9 | NODE_1_length_1542392_cov_147_430823_625 | -